AGORA2 Escherichia coli OK1180: Peptide metabolism
Organism: Escherichia coli OK1180
18 reactions and 7 genes.

reaction | equation | compartment | EC | gene rule | PMID
ALAASP1c: Hydrolysis of L-alanyl-L-aspartate | L-alanyl-L-aspartate + H2O <-> L-alanine + L-aspartate | cytosol | 3.4.11.23 | ECOK1180_RS03185 or ECOK1180_RS04555 or ECOK1180_RS00835 or ECOK1180_RS12715 or ECOK1180_RS00325 or ECOK1180_RS09015 or (ECOK1180_RS04360 or ECOK1180_RS00325) | -
ALAGLN1c: Hydrolysis of L-alanyl-L-glutamine | L-alanyl-L-glutamine + H2O <-> L-alanine + L-glutamine | cytosol | 3.4.11.23 | ECOK1180_RS03185 or ECOK1180_RS04555 or ECOK1180_RS00835 or ECOK1180_RS12715 or ECOK1180_RS00325 or ECOK1180_RS09015 or (ECOK1180_RS00325 or ECOK1180_RS04360) | -
ALAGLU1c: Hydrolysis of L-alanyl-L-glutamate | L-alanyl-L-glutamate + H2O <-> L-alanine + L-glutamate | cytosol | 3.4.11.23 | ECOK1180_RS03185 or ECOK1180_RS04555 or ECOK1180_RS00835 or ECOK1180_RS12715 or ECOK1180_RS00325 or ECOK1180_RS09015 or (ECOK1180_RS04360 or ECOK1180_RS00325) | -
ALAGLY1c: Hydrolysis of L-alanylglycine | L-alanylglycine + H2O <-> L-alanine + Glycine | cytosol | 3.4.11.23 | ECOK1180_RS03185 or ECOK1180_RS04555 or ECOK1180_RS00835 or ECOK1180_RS12715 or ECOK1180_RS00325 or ECOK1180_RS09015 or (ECOK1180_RS04360 or ECOK1180_RS00325) | -
ALAHIS1c: Hydrolysis of L-alanyl-L-histidine | L-alanyl-L-histidine + H2O <-> L-alanine + L-histidine | cytosol | 3.4.11.23 | ECOK1180_RS03185 or ECOK1180_RS04555 or ECOK1180_RS00835 or ECOK1180_RS12715 or ECOK1180_RS00325 or ECOK1180_RS09015 or (ECOK1180_RS00325 or ECOK1180_RS04360) | -
ALALEU1c: Hydrolysis of L-alanyl-L-leucine | L-alanyl-L-leucine + H2O <-> L-alanine + L-leucine | cytosol | 3.4.11.23 | ECOK1180_RS03185 or ECOK1180_RS04555 or ECOK1180_RS00835 or ECOK1180_RS12715 or ECOK1180_RS00325 or ECOK1180_RS09015 or (ECOK1180_RS00325 or ECOK1180_RS04360) | -
ALATHR1c: Hydrolysis of L-alanyl-L-threonine | L-alanyl-L-threonine + H2O <-> L-alanine + L-threonine | cytosol | 3.4.11.23 | ECOK1180_RS03185 or ECOK1180_RS04555 or ECOK1180_RS00835 or ECOK1180_RS12715 or ECOK1180_RS00325 or ECOK1180_RS09015 or (ECOK1180_RS00325 or ECOK1180_RS04360) | -
METALA1c: Hydrolysis of L-methionyl-L-alanine | H2O + L-methionyl-L-alanine <-> L-alanine + L-methionine | cytosol | 3.4.11.23 | ECOK1180_RS03185 or ECOK1180_RS04555 or ECOK1180_RS00835 or ECOK1180_RS12715 or ECOK1180_RS00325 or ECOK1180_RS09015 or (ECOK1180_RS00325 or ECOK1180_RS04360) | -
GLYMET1c: Hydrolysis of Glycyl-L-methionine | Glycyl-L-methionine + H2O <-> Glycine + L-methionine | cytosol | 3.4.11.23 | ECOK1180_RS03185 or ECOK1180_RS04555 or ECOK1180_RS00835 or ECOK1180_RS12715 or ECOK1180_RS00325 or ECOK1180_RS09015 or (ECOK1180_RS04360 or ECOK1180_RS00325) | -
GLYASN1c: Hydrolysis of Glycyl-L-asparagine | Glycyl-L-asparagine + H2O <-> L-asparagine + Glycine | cytosol | 3.4.11.23 | ECOK1180_RS03185 or ECOK1180_RS04555 or ECOK1180_RS00835 or ECOK1180_RS12715 or ECOK1180_RS00325 or ECOK1180_RS09015 or (ECOK1180_RS00325 or ECOK1180_RS04360) | -
GLYASP1c: Hydrolysis of Glycyl-L-aspartate | Glycyl-L-aspartate + H2O <-> L-aspartate + Glycine | cytosol | 3.4.11.23 | ECOK1180_RS03185 or ECOK1180_RS04555 or ECOK1180_RS00835 or ECOK1180_RS12715 or ECOK1180_RS00325 or ECOK1180_RS09015 or (ECOK1180_RS00325 or ECOK1180_RS04360) | -
GLYGLN1c: Hydrolysis of Glycyl-L-glutamine | Glycyl-L-glutamine + H2O <-> L-glutamine + Glycine | cytosol | 3.4.11.23 | ECOK1180_RS03185 or ECOK1180_RS04555 or ECOK1180_RS00835 or ECOK1180_RS12715 or ECOK1180_RS00325 or ECOK1180_RS09015 or (ECOK1180_RS04360 or ECOK1180_RS00325) | -
GLYGLU1c: Hydrolysis of Glycyl-L-glutamate | Glycyl-L-glutamate + H2O <-> L-glutamate + Glycine | cytosol | 3.4.11.23 | ECOK1180_RS03185 or ECOK1180_RS04555 or ECOK1180_RS00835 or ECOK1180_RS12715 or ECOK1180_RS00325 or ECOK1180_RS09015 or (ECOK1180_RS00325 or ECOK1180_RS04360) | -
GLYLEUHYDROc: Hydrolysis of Glycylleucine | Glycylleucine + H2O <-> Glycine + L-leucine | cytosol | 3.4.11.2 | ECOK1180_RS03185 or ECOK1180_RS04555 or ECOK1180_RS00835 or ECOK1180_RS12715 or ECOK1180_RS00325 or ECOK1180_RS09015 or (ECOK1180_RS00325 or ECOK1180_RS04360) | -
GLYPHEHYc: Hydrolysis of Glycylphenylalanine | Glycylphenylalanine + H2O <-> Glycine + L-phenylalanine | cytosol | 3.4.11.2 | ECOK1180_RS03185 or ECOK1180_RS04555 or ECOK1180_RS00835 or ECOK1180_RS12715 or ECOK1180_RS00325 or ECOK1180_RS09015 or (ECOK1180_RS04360 or ECOK1180_RS00325) | -
GLYPROPRO1c: Hydrolysis of Prolylglycine | Glycylproline + H2O <-> Glycine + L-proline | cytosol | 3.4.13.18 | ECOK1180_RS03185 or ECOK1180_RS04555 or ECOK1180_RS00835 or ECOK1180_RS12715 or ECOK1180_RS00325 or ECOK1180_RS09015 or (ECOK1180_RS00325 or ECOK1180_RS04360) | -
GLYTYR1c: Hydrolysis of Glycyl-L-tyrosine | Glycyl-L-tyrosine + H2O <-> Glycine + L-tyrosine | cytosol | 3.4.11.23 | ECOK1180_RS03185 or ECOK1180_RS04555 or ECOK1180_RS00835 or ECOK1180_RS12715 or ECOK1180_RS00325 or ECOK1180_RS09015 or (ECOK1180_RS00325 or ECOK1180_RS04360) | -
AMPTASEGC: Gly-Cys aminopeptidase | Gly-Cys + H2O -> L-cysteine + Glycine | cytosol | - | ECOK1180_RS03185 or ECOK1180_RS04555 or ECOK1180_RS00835 or ECOK1180_RS12715 or ECOK1180_RS00325 or ECOK1180_RS09015 or (ECOK1180_RS00325 or ECOK1180_RS04360) | -

Genes: ECOK1180_RS03185, ECOK1180_RS04555, ECOK1180_RS00835, ECOK1180_RS12715, ECOK1180_RS00325, ECOK1180_RS09015, ECOK1180_RS04360